# Metabolic pathways - Bremia lactucae (lettuce downy mildew) (part 1 of 4)
KEGG pathway blac01100
Organism: Bremia lactucae (lettuce downy mildew) (Eukaryotes > Protists > Stramenopiles > Oomycetes)
The steps and any description are KEGG's general ones. This genome's genes are matched to them by orthology.
Only part of this genome's gene assignments is listed here.
Class: Pathway map

Fatty acid biosynthesis, elongation (module M00083, complete in this genome):
1. Acetyl-[acyl-carrier protein] + Malonyl-[acyl-carrier protein] <=> Acetoacetyl-[acp]. Acetyl-[acyl-carrier protein] + Malonyl-[acyl-carrier protein] <=> Acetoacetyl-[acp] + CO2 + Acyl-carrier protein (R04355, EC 2.3.1.179, 2.3.1.86). Catalysed by fatty acid synthase subunit alpha, fungi type: CCR75_002038 (94345809); 3-oxoacyl-[acyl-carrier-protein] synthase II: CCR75_001318 (94345093).
2. Acetoacetyl-[acp] <=> (3R)-3-Hydroxybutanoyl-[acyl-carrier protein]. (3R)-3-Hydroxybutanoyl-[acyl-carrier protein] + NADP+ <=> Acetoacetyl-[acp] + NADPH + H+ (R04533, EC 2.3.1.86). Catalysed by fatty acid synthase subunit alpha, fungi type: CCR75_002038.
3. (3R)-3-Hydroxybutanoyl-[acyl-carrier protein] <=> But-2-enoyl-[acyl-carrier protein]. (3R)-3-Hydroxybutanoyl-[acyl-carrier protein] <=> But-2-enoyl-[acyl-carrier protein] + H2O (R04428, EC 2.3.1.86). Catalysed by fatty acid synthase subunit beta, fungi type: CCR75_002038.
4. But-2-enoyl-[acyl-carrier protein] <=> Butyryl-[acp]. Butyryl-[acp] + NADP+ <=> But-2-enoyl-[acyl-carrier protein] + NADPH + H+ (R04430, EC 2.3.1.86, 1.3.1.-). Catalysed by fatty acid synthase subunit beta, fungi type: CCR75_002038; mitochondrial enoyl-[acyl-carrier protein] reductase / trans-2-enoyl-CoA reductase: CCR75_002378 (94346146).
5. Butyryl-[acp] + Malonyl-[acyl-carrier protein] <=> 3-Oxohexanoyl-[acp]. Butyryl-[acp] + Malonyl-[acyl-carrier protein] <=> 3-Oxohexanoyl-[acp] + CO2 + Acyl-carrier protein (R04952, EC 2.3.1.179, 2.3.1.86). Catalysed by fatty acid synthase subunit alpha, fungi type: CCR75_002038; 3-oxoacyl-[acyl-carrier-protein] synthase II: CCR75_001318.
6. 3-Oxohexanoyl-[acp] <=> (3R)-3-Hydroxyhexanoyl-[acyl-carrier protein]. (3R)-3-Hydroxyhexanoyl-[acyl-carrier protein] + NADP+ <=> 3-Oxohexanoyl-[acp] + NADPH + H+ (R04953, EC 2.3.1.86). Catalysed by fatty acid synthase subunit alpha, fungi type: CCR75_002038.
7. (3R)-3-Hydroxyhexanoyl-[acyl-carrier protein] <=> trans-Hex-2-enoyl-[acp]. (3R)-3-Hydroxyhexanoyl-[acyl-carrier protein] <=> trans-Hex-2-enoyl-[acp] + H2O (R04954, EC 2.3.1.86). Catalysed by fatty acid synthase subunit beta, fungi type: CCR75_002038.
8. trans-Hex-2-enoyl-[acp] <=> Hexanoyl-[acp]. Hexanoyl-[acp] + NADP+ <=> trans-Hex-2-enoyl-[acp] + NADPH + H+ (R04956, EC 2.3.1.86, 1.3.1.-). Catalysed by fatty acid synthase subunit beta, fungi type: CCR75_002038; mitochondrial enoyl-[acyl-carrier protein] reductase / trans-2-enoyl-CoA reductase: CCR75_002378.
9. Hexanoyl-[acp] + Malonyl-[acyl-carrier protein] <=> 3-Oxooctanoyl-[acp]. Hexanoyl-[acp] + Malonyl-[acyl-carrier protein] <=> 3-Oxooctanoyl-[acp] + CO2 + Acyl-carrier protein (R04957, EC 2.3.1.179, 2.3.1.86). Catalysed by fatty acid synthase subunit alpha, fungi type: CCR75_002038; 3-oxoacyl-[acyl-carrier-protein] synthase II: CCR75_001318.
10. 3-Oxooctanoyl-[acp] <=> (3R)-3-Hydroxyoctanoyl-[acyl-carrier protein]. (3R)-3-Hydroxyoctanoyl-[acyl-carrier protein] + NADP+ <=> 3-Oxooctanoyl-[acp] + NADPH + H+ (R04536, EC 2.3.1.86). Catalysed by fatty acid synthase subunit alpha, fungi type: CCR75_002038.
11. (3R)-3-Hydroxyoctanoyl-[acyl-carrier protein] <=> trans-Oct-2-enoyl-[acp]. (3R)-3-Hydroxyoctanoyl-[acyl-carrier protein] <=> trans-Oct-2-enoyl-[acp] + H2O (R04537, EC 2.3.1.86). Catalysed by fatty acid synthase subunit beta, fungi type: CCR75_002038.
12. trans-Oct-2-enoyl-[acp] <=> Octanoyl-[acp]. Octanoyl-[acp] + NADP+ <=> trans-Oct-2-enoyl-[acp] + NADPH + H+ (R04959, EC 2.3.1.86, 1.3.1.-). Catalysed by fatty acid synthase subunit beta, fungi type: CCR75_002038; mitochondrial enoyl-[acyl-carrier protein] reductase / trans-2-enoyl-CoA reductase: CCR75_002378.
13. Octanoyl-[acp] + Malonyl-[acyl-carrier protein] <=> 3-Oxodecanoyl-[acp]. Octanoyl-[acp] + Malonyl-[acyl-carrier protein] <=> 3-Oxodecanoyl-[acp] + CO2 + Acyl-carrier protein (R04960, EC 2.3.1.179, 2.3.1.86). Catalysed by fatty acid synthase subunit alpha, fungi type: CCR75_002038; 3-oxoacyl-[acyl-carrier-protein] synthase II: CCR75_001318.
14. 3-Oxodecanoyl-[acp] <=> (3R)-3-Hydroxydecanoyl-[acyl-carrier protein]. (3R)-3-Hydroxydecanoyl-[acyl-carrier protein] + NADP+ <=> 3-Oxodecanoyl-[acp] + NADPH (R04534, EC 2.3.1.86). Catalysed by fatty acid synthase subunit alpha, fungi type: CCR75_002038.
15. (3R)-3-Hydroxydecanoyl-[acyl-carrier protein] <=> trans-Dec-2-enoyl-[acp]. (3R)-3-Hydroxydecanoyl-[acyl-carrier protein] <=> trans-Dec-2-enoyl-[acp] + H2O (R04535, EC 2.3.1.86). Catalysed by fatty acid synthase subunit beta, fungi type: CCR75_002038.
16. trans-Dec-2-enoyl-[acp] <=> Decanoyl-[acp]. Decanoyl-[acp] + NADP+ <=> trans-Dec-2-enoyl-[acp] + NADPH + H+ (R04962, EC 2.3.1.86, 1.3.1.-). Catalysed by fatty acid synthase subunit beta, fungi type: CCR75_002038; mitochondrial enoyl-[acyl-carrier protein] reductase / trans-2-enoyl-CoA reductase: CCR75_002378.
17. Decanoyl-[acp] + Malonyl-[acyl-carrier protein] <=> 3-Oxododecanoyl-[acp]. Decanoyl-[acp] + Malonyl-[acyl-carrier protein] <=> 3-Oxododecanoyl-[acp] + CO2 + Acyl-carrier protein (R04963, EC 2.3.1.179, 2.3.1.86). Catalysed by fatty acid synthase subunit alpha, fungi type: CCR75_002038; 3-oxoacyl-[acyl-carrier-protein] synthase II: CCR75_001318.
18. 3-Oxododecanoyl-[acp] <=> (3R)-3-Hydroxydodecanoyl-[acyl-carrier protein]. (3R)-3-Hydroxydodecanoyl-[acyl-carrier protein] + NADP+ <=> 3-Oxododecanoyl-[acp] + NADPH + H+ (R04964, EC 2.3.1.86). Catalysed by fatty acid synthase subunit alpha, fungi type: CCR75_002038.
19. (3R)-3-Hydroxydodecanoyl-[acyl-carrier protein] <=> trans-Dodec-2-enoyl-[acp]. (3R)-3-Hydroxydodecanoyl-[acyl-carrier protein] <=> trans-Dodec-2-enoyl-[acp] + H2O (R04965, EC 2.3.1.86). Catalysed by fatty acid synthase subunit beta, fungi type: CCR75_002038.
20. trans-Dodec-2-enoyl-[acp] <=> Dodecanoyl-[acyl-carrier protein]. Dodecanoyl-[acyl-carrier protein] + NADP+ <=> trans-Dodec-2-enoyl-[acp] + NADPH + H+ (R04725, EC 2.3.1.86, 1.3.1.-). Catalysed by fatty acid synthase subunit beta, fungi type: CCR75_002038; mitochondrial enoyl-[acyl-carrier protein] reductase / trans-2-enoyl-CoA reductase: CCR75_002378.
21. Dodecanoyl-[acyl-carrier protein] + Malonyl-[acyl-carrier protein] <=> 3-Oxotetradecanoyl-[acp]. Dodecanoyl-[acyl-carrier protein] + Malonyl-[acyl-carrier protein] <=> 3-Oxotetradecanoyl-[acp] + CO2 + Acyl-carrier protein (R04726, EC 2.3.1.179, 2.3.1.86). Catalysed by fatty acid synthase subunit alpha, fungi type: CCR75_002038; 3-oxoacyl-[acyl-carrier-protein] synthase II: CCR75_001318.
22. 3-Oxotetradecanoyl-[acp] <=> (3R)-3-Hydroxytetradecanoyl-[acyl-carrier protein]. (3R)-3-Hydroxytetradecanoyl-[acyl-carrier protein] + NADP+ <=> 3-Oxotetradecanoyl-[acp] + NADPH + H+ (R04566, EC 2.3.1.86). Catalysed by fatty acid synthase subunit alpha, fungi type: CCR75_002038.
23. (3R)-3-Hydroxytetradecanoyl-[acyl-carrier protein] <=> trans-Tetradec-2-enoyl-[acp]. (3R)-3-Hydroxytetradecanoyl-[acyl-carrier protein] <=> trans-Tetradec-2-enoyl-[acp] + H2O (R04568, EC 2.3.1.86). Catalysed by fatty acid synthase subunit beta, fungi type: CCR75_002038.
24. trans-Tetradec-2-enoyl-[acp] <=> Tetradecanoyl-[acp]. Tetradecanoyl-[acp] + NADP+ <=> trans-Tetradec-2-enoyl-[acp] + NADPH + H+ (R04967, EC 2.3.1.86, 1.3.1.-). Catalysed by fatty acid synthase subunit beta, fungi type: CCR75_002038; mitochondrial enoyl-[acyl-carrier protein] reductase / trans-2-enoyl-CoA reductase: CCR75_002378.
25. Tetradecanoyl-[acp] + Malonyl-[acyl-carrier protein] <=> 3-Oxohexadecanoyl-[acp]. Tetradecanoyl-[acp] + Malonyl-[acyl-carrier protein] <=> 3-Oxohexadecanoyl-[acp] + CO2 + Acyl-carrier protein (R04968, EC 2.3.1.179, 2.3.1.86). Catalysed by fatty acid synthase subunit alpha, fungi type: CCR75_002038; 3-oxoacyl-[acyl-carrier-protein] synthase II: CCR75_001318.
26. 3-Oxohexadecanoyl-[acp] <=> (3R)-3-Hydroxypalmitoyl-[acyl-carrier protein]. (3R)-3-Hydroxypalmitoyl-[acyl-carrier protein] + NADP+ <=> 3-Oxohexadecanoyl-[acp] + NADPH + H+ (R04543, EC 2.3.1.86). Catalysed by fatty acid synthase subunit alpha, fungi type: CCR75_002038.
27. (3R)-3-Hydroxypalmitoyl-[acyl-carrier protein] <=> trans-Hexadec-2-enoyl-[acp]. (3R)-3-Hydroxypalmitoyl-[acyl-carrier protein] <=> trans-Hexadec-2-enoyl-[acp] + H2O (R04544, EC 2.3.1.86). Catalysed by fatty acid synthase subunit beta, fungi type: CCR75_002038.
28. trans-Hexadec-2-enoyl-[acp] <=> Hexadecanoyl-[acp]. Hexadecanoyl-[acp] + NADP+ <=> trans-Hexadec-2-enoyl-[acp] + NADPH + H+ (R04970, EC 2.3.1.86, 1.3.1.-). Catalysed by fatty acid synthase subunit beta, fungi type: CCR75_002038; mitochondrial enoyl-[acyl-carrier protein] reductase / trans-2-enoyl-CoA reductase: CCR75_002378.

beta-Oxidation (module M00087, complete in this genome):
1. Palmitoyl-CoA <=> trans-Hexadec-2-enoyl-CoA. Palmitoyl-CoA + FAD <=> trans-Hexadec-2-enoyl-CoA + FADH2 (R01279, EC 1.3.3.6). Catalysed by acyl-CoA oxidase: CCR75_004642 (94348399).
2. trans-Hexadec-2-enoyl-CoA <=> (S)-3-Hydroxyhexadecanoyl-CoA. (S)-3-Hydroxyhexadecanoyl-CoA <=> trans-Hexadec-2-enoyl-CoA + H2O (R04738, EC 4.2.1.17). Catalysed by enoyl-CoA hydratase / long-chain 3-hydroxyacyl-CoA dehydrogenase: CCR75_000985 (94344761).
3. (S)-3-Hydroxyhexadecanoyl-CoA <=> 3-Oxopalmitoyl-CoA. (S)-3-Hydroxyhexadecanoyl-CoA + NAD+ <=> 3-Oxopalmitoyl-CoA + NADH + H+ (R04737, EC 1.1.1.211, 1.1.1.35). Catalysed by 3-hydroxyacyl-CoA dehydrogenase: CCR75_004945 (94348702); enoyl-CoA hydratase / long-chain 3-hydroxyacyl-CoA dehydrogenase: CCR75_000985.
4. 3-Oxopalmitoyl-CoA <=> Tetradecanoyl-CoA + Acetyl-CoA. Tetradecanoyl-CoA + Acetyl-CoA <=> CoA + 3-Oxopalmitoyl-CoA (R03991, EC 2.3.1.16). Catalysed by acetyl-CoA acyltransferase 2: CCR75_007964 (94351691); acetyl-CoA acyltransferase: CCR75_002431 (94346199); acetyl-CoA acyltransferase 1: CCR75_003398 (94347164).
5. Tetradecanoyl-CoA <=> trans-Tetradec-2-enoyl-CoA. Tetradecanoyl-CoA + FAD <=> trans-Tetradec-2-enoyl-CoA + FADH2 (R03990, EC 1.3.3.6). Catalysed by acyl-CoA oxidase: CCR75_004642.
6. trans-Tetradec-2-enoyl-CoA <=> (S)-3-Hydroxytetradecanoyl-CoA. (S)-3-Hydroxytetradecanoyl-CoA <=> trans-Tetradec-2-enoyl-CoA + H2O (R04740, EC 4.2.1.17). Catalysed by enoyl-CoA hydratase / long-chain 3-hydroxyacyl-CoA dehydrogenase: CCR75_000985.
7. (S)-3-Hydroxytetradecanoyl-CoA <=> 3-Oxotetradecanoyl-CoA. (S)-3-Hydroxytetradecanoyl-CoA + NAD+ <=> 3-Oxotetradecanoyl-CoA + NADH (R04739, EC 1.1.1.211, 1.1.1.35). Catalysed by 3-hydroxyacyl-CoA dehydrogenase: CCR75_004945; enoyl-CoA hydratase / long-chain 3-hydroxyacyl-CoA dehydrogenase: CCR75_000985.
8. 3-Oxotetradecanoyl-CoA <=> Lauroyl-CoA + Acetyl-CoA. Lauroyl-CoA + Acetyl-CoA <=> CoA + 3-Oxotetradecanoyl-CoA (R03858, EC 2.3.1.16). Catalysed by acetyl-CoA acyltransferase 2: CCR75_007964; acetyl-CoA acyltransferase: CCR75_002431; acetyl-CoA acyltransferase 1: CCR75_003398.
9. Lauroyl-CoA <=> 2-trans-Dodecenoyl-CoA. Lauroyl-CoA + FAD <=> 2-trans-Dodecenoyl-CoA + FADH2 (R03857, EC 1.3.3.6). Catalysed by acyl-CoA oxidase: CCR75_004642.
10. 2-trans-Dodecenoyl-CoA <=> (S)-3-Hydroxydodecanoyl-CoA. (S)-3-Hydroxydodecanoyl-CoA <=> 2-trans-Dodecenoyl-CoA + H2O (R04170, EC 4.2.1.17). Catalysed by enoyl-CoA hydratase / long-chain 3-hydroxyacyl-CoA dehydrogenase: CCR75_000985.
11. (S)-3-Hydroxydodecanoyl-CoA <=> 3-Oxododecanoyl-CoA. (S)-3-Hydroxydodecanoyl-CoA + NAD+ <=> 3-Oxododecanoyl-CoA + NADH + H+ (R04741, EC 1.1.1.211, 1.1.1.35). Catalysed by 3-hydroxyacyl-CoA dehydrogenase: CCR75_004945; enoyl-CoA hydratase / long-chain 3-hydroxyacyl-CoA dehydrogenase: CCR75_000985.
12. 3-Oxododecanoyl-CoA <=> Decanoyl-CoA + Acetyl-CoA. Decanoyl-CoA + Acetyl-CoA <=> CoA + 3-Oxododecanoyl-CoA (R04742, EC 2.3.1.16). Catalysed by acetyl-CoA acyltransferase 2: CCR75_007964; acetyl-CoA acyltransferase: CCR75_002431; acetyl-CoA acyltransferase 1: CCR75_003398.
13. Decanoyl-CoA <=> trans-Dec-2-enoyl-CoA. Decanoyl-CoA + FAD <=> trans-Dec-2-enoyl-CoA + FADH2 (R04754, EC 1.3.3.6). Catalysed by acyl-CoA oxidase: CCR75_004642.
14. trans-Dec-2-enoyl-CoA <=> (S)-Hydroxydecanoyl-CoA. (S)-Hydroxydecanoyl-CoA <=> trans-Dec-2-enoyl-CoA + H2O (R04744, EC 4.2.1.17). Catalysed by enoyl-CoA hydratase / long-chain 3-hydroxyacyl-CoA dehydrogenase: CCR75_000985.
15. (S)-Hydroxydecanoyl-CoA <=> 3-Oxodecanoyl-CoA. (S)-Hydroxydecanoyl-CoA + NAD+ <=> 3-Oxodecanoyl-CoA + NADH + H+ (R04743, EC 1.1.1.211, 1.1.1.35). Catalysed by 3-hydroxyacyl-CoA dehydrogenase: CCR75_004945; enoyl-CoA hydratase / long-chain 3-hydroxyacyl-CoA dehydrogenase: CCR75_000985.
16. 3-Oxodecanoyl-CoA <=> Octanoyl-CoA + Acetyl-CoA. Octanoyl-CoA + Acetyl-CoA <=> CoA + 3-Oxodecanoyl-CoA (R03778, EC 2.3.1.16). Catalysed by acetyl-CoA acyltransferase 2: CCR75_007964; acetyl-CoA acyltransferase: CCR75_002431; acetyl-CoA acyltransferase 1: CCR75_003398.
17. Octanoyl-CoA <=> trans-Oct-2-enoyl-CoA. Octanoyl-CoA + FAD <=> trans-Oct-2-enoyl-CoA + FADH2 (R03777, EC 1.3.3.6). Catalysed by acyl-CoA oxidase: CCR75_004642.
18. trans-Oct-2-enoyl-CoA <=> (S)-3-Hydroxyoctanoyl-CoA. (S)-3-Hydroxyoctanoyl-CoA <=> trans-Oct-2-enoyl-CoA + H2O (R04746, EC 4.2.1.17). Catalysed by enoyl-CoA hydratase / long-chain 3-hydroxyacyl-CoA dehydrogenase: CCR75_000985.
19. (S)-3-Hydroxyoctanoyl-CoA <=> 3-Oxooctanoyl-CoA. (S)-3-Hydroxyoctanoyl-CoA + NAD+ <=> 3-Oxooctanoyl-CoA + NADH + H+ (R04745, EC 1.1.1.211, 1.1.1.35). Catalysed by 3-hydroxyacyl-CoA dehydrogenase: CCR75_004945; enoyl-CoA hydratase / long-chain 3-hydroxyacyl-CoA dehydrogenase: CCR75_000985.
20. 3-Oxooctanoyl-CoA <=> Hexanoyl-CoA + Acetyl-CoA. Hexanoyl-CoA + Acetyl-CoA <=> CoA + 3-Oxooctanoyl-CoA (R04747, EC 2.3.1.16). Catalysed by acetyl-CoA acyltransferase 2: CCR75_007964; acetyl-CoA acyltransferase: CCR75_002431; acetyl-CoA acyltransferase 1: CCR75_003398.
21. Hexanoyl-CoA <=> trans-Hex-2-enoyl-CoA. Hexanoyl-CoA + FAD <=> trans-Hex-2-enoyl-CoA + FADH2 (R04751, EC 1.3.3.6, 1.3.8.1, 1.3.8.5). Catalysed by acyl-CoA oxidase: CCR75_004642; butyryl-CoA dehydrogenase: CCR75_004676 (94348433); short-chain 2-methylacyl-CoA dehydrogenase: CCR75_000585 (94344363), CCR75_004066 (94347827).
22. trans-Hex-2-enoyl-CoA <=> (S)-Hydroxyhexanoyl-CoA. (S)-Hydroxyhexanoyl-CoA <=> trans-Hex-2-enoyl-CoA + H2O (R04749, EC 4.2.1.17). Catalysed by enoyl-CoA hydratase / long-chain 3-hydroxyacyl-CoA dehydrogenase: CCR75_000985.
23. (S)-Hydroxyhexanoyl-CoA <=> 3-Oxohexanoyl-CoA. (S)-Hydroxyhexanoyl-CoA + NAD+ <=> 3-Oxohexanoyl-CoA + NADH + H+ (R04748, EC 1.1.1.211, 1.1.1.35). Catalysed by 3-hydroxyacyl-CoA dehydrogenase: CCR75_004945; enoyl-CoA hydratase / long-chain 3-hydroxyacyl-CoA dehydrogenase: CCR75_000985.
24. 3-Oxohexanoyl-CoA <=> Butanoyl-CoA + Acetyl-CoA. Acetyl-CoA + Butanoyl-CoA <=> CoA + 3-Oxohexanoyl-CoA (R01177, EC 2.3.1.16). Catalysed by acetyl-CoA acyltransferase 2: CCR75_007964; acetyl-CoA acyltransferase: CCR75_002431; acetyl-CoA acyltransferase 1: CCR75_003398.
25. Butanoyl-CoA <=> Crotonoyl-CoA. Butanoyl-CoA + FAD <=> FADH2 + Crotonoyl-CoA (R01175, EC 1.3.3.6, 1.3.8.1). Catalysed by acyl-CoA oxidase: CCR75_004642; butyryl-CoA dehydrogenase: CCR75_004676; short-chain 2-methylacyl-CoA dehydrogenase: CCR75_000585, CCR75_004066.
26. Crotonoyl-CoA <=> (S)-3-Hydroxybutanoyl-CoA. (S)-3-Hydroxybutanoyl-CoA <=> Crotonoyl-CoA + H2O (R03026, EC 4.2.1.17). Catalysed by enoyl-CoA hydratase / long-chain 3-hydroxyacyl-CoA dehydrogenase: CCR75_000985.
27. (S)-3-Hydroxybutanoyl-CoA <=> Acetoacetyl-CoA. (S)-3-Hydroxybutanoyl-CoA + NAD+ <=> Acetoacetyl-CoA + NADH + H+ (R01975, EC 1.1.1.35). Catalysed by 3-hydroxyacyl-CoA dehydrogenase: CCR75_004945.
28. Acetoacetyl-CoA <=> Acetyl-CoA. 2 Acetyl-CoA <=> CoA + Acetoacetyl-CoA (R00238, EC 2.3.1.16). Catalysed by acetyl-CoA acyltransferase 2: CCR75_007964; acetyl-CoA acyltransferase: CCR75_002431; acetyl-CoA acyltransferase 1: CCR75_003398.

Fatty acid elongation in mitochondria (module M00085, complete in this genome):
1. Acyl-CoA + Acetyl-CoA => 3-Oxoacyl-CoA. Acyl-CoA + Acetyl-CoA <=> CoA + 3-Oxoacyl-CoA (R00391, EC 2.3.1.16). Catalysed by acetyl-CoA acyltransferase 2: CCR75_007964; acetyl-CoA acyltransferase: CCR75_002431.
2. 3-Oxoacyl-CoA => (3S)-3-Hydroxyacyl-CoA. (3S)-3-Hydroxyacyl-CoA + NAD+ <=> 3-Oxoacyl-CoA + NADH + H+ (R01778, EC 1.1.1.211, 1.1.1.35). Catalysed by 3-hydroxyacyl-CoA dehydrogenase: CCR75_004945; enoyl-CoA hydratase / long-chain 3-hydroxyacyl-CoA dehydrogenase: CCR75_000985.
3. (3S)-3-Hydroxyacyl-CoA => trans-2,3-Dehydroacyl-CoA. (3S)-3-Hydroxyacyl-CoA <=> trans-2,3-Dehydroacyl-CoA + H2O (R02685, EC 4.2.1.17). Catalysed by enoyl-CoA hydratase / long-chain 3-hydroxyacyl-CoA dehydrogenase: CCR75_000985.
4. trans-2,3-Dehydroacyl-CoA => Acyl-CoA. Acyl-CoA + NADP+ <=> trans-2,3-Dehydroacyl-CoA + NADPH + H+ (R07162, EC 1.3.1.38). Catalysed by mitochondrial enoyl-[acyl-carrier protein] reductase / trans-2-enoyl-CoA reductase: CCR75_002378.
5. From the substrate of step 1: Butanoyl-CoA + Acetyl-CoA <=> 3-Oxohexanoyl-CoA. Reaction R01177 (CCR75_007964, CCR75_002431, CCR75_003398), as in step 24 of module M00087.
6. 3-Oxohexanoyl-CoA <=> (S)-Hydroxyhexanoyl-CoA. Reaction R04748 (CCR75_004945, CCR75_000985), as in step 23 of module M00087.
7. (S)-Hydroxyhexanoyl-CoA <=> trans-Hex-2-enoyl-CoA. Reaction R04749 (CCR75_000985), as in step 22 of module M00087.
8. trans-Hex-2-enoyl-CoA <=> Hexanoyl-CoA. trans-Hex-2-enoyl-CoA + NADPH + H+ <=> Hexanoyl-CoA + NADP+ (R06985, EC 1.3.1.38). Catalysed by mitochondrial enoyl-[acyl-carrier protein] reductase / trans-2-enoyl-CoA reductase: CCR75_002378.
9. Hexanoyl-CoA + Acetyl-CoA <=> 3-Oxooctanoyl-CoA. Reaction R04747 (CCR75_007964, CCR75_002431, CCR75_003398), as in step 20 of module M00087.
10. 3-Oxooctanoyl-CoA <=> (S)-3-Hydroxyoctanoyl-CoA. Reaction R04745 (CCR75_004945, CCR75_000985), as in step 19 of module M00087.
11. (S)-3-Hydroxyoctanoyl-CoA <=> trans-Oct-2-enoyl-CoA. Reaction R04746 (CCR75_000985), as in step 18 of module M00087.
12. trans-Oct-2-enoyl-CoA <=> Octanoyl-CoA. Octanoyl-CoA + NADP+ <=> trans-Oct-2-enoyl-CoA + NADPH + H+ (R03776, EC 1.3.1.38). Catalysed by mitochondrial enoyl-[acyl-carrier protein] reductase / trans-2-enoyl-CoA reductase: CCR75_002378.
13. Octanoyl-CoA + Acetyl-CoA <=> 3-Oxodecanoyl-CoA. Reaction R03778 (CCR75_007964, CCR75_002431, CCR75_003398), as in step 16 of module M00087.
14. 3-Oxodecanoyl-CoA <=> (S)-Hydroxydecanoyl-CoA. Reaction R04743 (CCR75_004945, CCR75_000985), as in step 15 of module M00087.
15. (S)-Hydroxydecanoyl-CoA <=> trans-Dec-2-enoyl-CoA. Reaction R04744 (CCR75_000985), as in step 14 of module M00087.
16. trans-Dec-2-enoyl-CoA <=> Decanoyl-CoA. Decanoyl-CoA + NADP+ <=> trans-Dec-2-enoyl-CoA + NADPH + H+ (R04753, EC 1.3.1.38). Catalysed by mitochondrial enoyl-[acyl-carrier protein] reductase / trans-2-enoyl-CoA reductase: CCR75_002378.
17. Decanoyl-CoA + Acetyl-CoA <=> 3-Oxododecanoyl-CoA. Reaction R04742 (CCR75_007964, CCR75_002431, CCR75_003398), as in step 12 of module M00087.
18. 3-Oxododecanoyl-CoA <=> (S)-3-Hydroxydodecanoyl-CoA. Reaction R04741 (CCR75_004945, CCR75_000985), as in step 11 of module M00087.
19. (S)-3-Hydroxydodecanoyl-CoA <=> 2-trans-Dodecenoyl-CoA. Reaction R04170 (CCR75_000985), as in step 10 of module M00087.
20. 2-trans-Dodecenoyl-CoA <=> Lauroyl-CoA. Lauroyl-CoA + NADP+ <=> 2-trans-Dodecenoyl-CoA + NADPH + H+ (R03856, EC 1.3.1.38). Catalysed by mitochondrial enoyl-[acyl-carrier protein] reductase / trans-2-enoyl-CoA reductase: CCR75_002378.
21. Lauroyl-CoA + Acetyl-CoA <=> 3-Oxotetradecanoyl-CoA. Reaction R03858 (CCR75_007964, CCR75_002431, CCR75_003398), as in step 8 of module M00087.
22. 3-Oxotetradecanoyl-CoA <=> (S)-3-Hydroxytetradecanoyl-CoA. Reaction R04739 (CCR75_004945, CCR75_000985), as in step 7 of module M00087.
23. (S)-3-Hydroxytetradecanoyl-CoA <=> trans-Tetradec-2-enoyl-CoA. Reaction R04740 (CCR75_000985), as in step 6 of module M00087.
24. trans-Tetradec-2-enoyl-CoA <=> Tetradecanoyl-CoA. Tetradecanoyl-CoA + NADP+ <=> trans-Tetradec-2-enoyl-CoA + NADPH + H+ (R03989, EC 1.3.1.38). Catalysed by mitochondrial enoyl-[acyl-carrier protein] reductase / trans-2-enoyl-CoA reductase: CCR75_002378.
25. Tetradecanoyl-CoA + Acetyl-CoA <=> 3-Oxopalmitoyl-CoA. Reaction R03991 (CCR75_007964, CCR75_002431, CCR75_003398), as in step 4 of module M00087.
26. 3-Oxopalmitoyl-CoA <=> (S)-3-Hydroxyhexadecanoyl-CoA. Reaction R04737 (CCR75_004945, CCR75_000985), as in step 3 of module M00087.
27. (S)-3-Hydroxyhexadecanoyl-CoA <=> trans-Hexadec-2-enoyl-CoA. Reaction R04738 (CCR75_000985), as in step 2 of module M00087.
28. trans-Hexadec-2-enoyl-CoA <=> Palmitoyl-CoA. Palmitoyl-CoA + NADP+ <=> trans-Hexadec-2-enoyl-CoA + NADPH + H+ (R01278, EC 1.3.1.38). Catalysed by mitochondrial enoyl-[acyl-carrier protein] reductase / trans-2-enoyl-CoA reductase: CCR75_002378.

Shikimate pathway, phosphoenolpyruvate + erythrose-4P => chorismate (module M00022, complete in this genome):
1. Phosphoenolpyruvate + D-Erythrose 4-phosphate <=> 2-Dehydro-3-deoxy-D-arabino-heptonate 7-phosphate. Phosphoenolpyruvate + D-Erythrose 4-phosphate + H2O <=> 2-Dehydro-3-deoxy-D-arabino-heptonate 7-phosphate + Orthophosphate (R01826, EC 2.5.1.54). Catalysed by 3-deoxy-7-phosphoheptulonate synthase: CCR75_001034 (94344810), CCR75_005273 (94349026), CCR75_006355 (94350096).
2. 2-Dehydro-3-deoxy-D-arabino-heptonate 7-phosphate <=> 3-Dehydroquinate. 2-Dehydro-3-deoxy-D-arabino-heptonate 7-phosphate <=> 3-Dehydroquinate + Orthophosphate (R03083, EC 4.2.3.4). Catalysed by pentafunctional AROM polypeptide: CCR75_002996 (94346764).
3. 3-Dehydroquinate <=> 3-Dehydroshikimate. 3-Dehydroquinate <=> 3-Dehydroshikimate + H2O (R03084, EC 4.2.1.10). Catalysed by pentafunctional AROM polypeptide: CCR75_002996.
4. 3-Dehydroshikimate <=> Shikimate. Shikimate + NADP+ <=> 3-Dehydroshikimate + NADPH + H+ (R02413, EC 1.1.1.25). Catalysed by pentafunctional AROM polypeptide: CCR75_002996.
5. Shikimate <=> Shikimate 3-phosphate. ATP + Shikimate <=> ADP + Shikimate 3-phosphate (R02412, EC 2.7.1.71). Catalysed by pentafunctional AROM polypeptide: CCR75_002996.
6. Shikimate 3-phosphate <=> 5-O-(1-Carboxyvinyl)-3-phosphoshikimate. Phosphoenolpyruvate + Shikimate 3-phosphate <=> Orthophosphate + 5-O-(1-Carboxyvinyl)-3-phosphoshikimate (R03460, EC 2.5.1.19). Catalysed by pentafunctional AROM polypeptide: CCR75_002996.
7. 5-O-(1-Carboxyvinyl)-3-phosphoshikimate <=> Chorismate. 5-O-(1-Carboxyvinyl)-3-phosphoshikimate <=> Chorismate + Orthophosphate (R01714, EC 4.2.3.5). Catalysed by chorismate synthase: CCR75_006357 (94350098).

Citrate cycle, first carbon oxidation, oxaloacetate => 2-oxoglutarate (module M00010, complete in this genome):
1. Oxaloacetate + Acetyl-CoA <=> Citrate. Citrate + CoA <=> Acetyl-CoA + H2O + Oxaloacetate (R00351, EC 2.3.3.1). Catalysed by citrate synthase: CCR75_004496 (94348253).
2. Citrate <=> Isocitrate. Citrate <=> cis-Aconitate + H2O (R01325, EC 4.2.1.3). Catalysed by aconitate hydratase: CCR75_009210 (94352924). Then: Isocitrate <=> cis-Aconitate + H2O (R01900, EC 4.2.1.3). Catalysed by aconitate hydratase: CCR75_009210. Alternatively: Citrate <=> Isocitrate (R01324, EC 4.2.1.3). Catalysed by aconitate hydratase: CCR75_009210.
3. Isocitrate <=> 2-Oxoglutarate. Isocitrate + NADP+ <=> Oxalosuccinate + NADPH + H+ (R01899, EC 1.1.1.42). Catalysed by isocitrate dehydrogenase: CCR75_007256 (94350988), CCR75_007258 (94350990), CCR75_008307 (94352032). Then: Oxalosuccinate <=> 2-Oxoglutarate + CO2 (R00268, EC 1.1.1.42). Catalysed by isocitrate dehydrogenase: CCR75_007256, CCR75_007258, CCR75_008307. Alternatively: Isocitrate + NADP+ <=> 2-Oxoglutarate + CO2 + NADPH + H+ (R00267, EC 1.1.1.42). Catalysed by isocitrate dehydrogenase: CCR75_007256, CCR75_007258, CCR75_008307.

Glyoxylate cycle (module M00012, complete in this genome):
1. Acetyl-CoA + Oxaloacetate <=> Citrate. Reaction R00351 (CCR75_004496), as in step 1 of module M00010.
2. Citrate <=> cis-Aconitate. Reaction R01325 (CCR75_009210), as in step 2 of module M00010.
3. cis-Aconitate <=> Isocitrate. Reaction R01900 (CCR75_009210), as in step 2 of module M00010.
4. Isocitrate <=> Glyoxylate. Isocitrate <=> Succinate + Glyoxylate (R00479, EC 4.1.3.1). Catalysed by isocitrate/methylisocitrate lyase: CCR75_004727 (94348484).
5. Acetyl-CoA + Glyoxylate <=> (S)-Malate. (S)-Malate + CoA <=> Acetyl-CoA + H2O + Glyoxylate (R00472, EC 2.3.3.9). Catalysed by malate synthase: CCR75_009663 (94353373).
6. (S)-Malate <=> Oxaloacetate. (S)-Malate + NAD+ <=> Oxaloacetate + NADH + H+ (R00342, EC 1.1.1.37). Catalysed by malate dehydrogenase: CCR75_003830 (94347594); malate dehydrogenase: CCR75_009452 (94353162).

Guanine ribonucleotide biosynthesis, IMP => GDP,GTP (module M00050, complete in this genome):
1. IMP <=> Xanthosine 5'-phosphate. IMP + NAD+ + H2O <=> Xanthosine 5'-phosphate + NADH + H+ (R01130, EC 1.1.1.205). Catalysed by IMP dehydrogenase: CCR75_004721 (94348478).
2. Xanthosine 5'-phosphate <=> GMP. ATP + Xanthosine 5'-phosphate + Ammonia <=> AMP + Diphosphate + GMP (R01230, EC 6.3.5.2). Catalysed by GMP synthase (glutamine-hydrolysing): CCR75_003150 (94346918). Alternatively: ATP + Xanthosine 5'-phosphate + L-Glutamine + H2O <=> AMP + Diphosphate + GMP + L-Glutamate (R01231, EC 6.3.5.2). Catalysed by GMP synthase (glutamine-hydrolysing): CCR75_003150.
3. GMP <=> GDP. ATP + GMP <=> ADP + GDP (R00332, EC 2.7.4.8). Catalysed by guanylate kinase: CCR75_000696 (94344473).
4. GDP <=> GTP. ATP + GDP <=> ADP + GTP (R00330, EC 2.7.4.6). Catalysed by nucleoside-diphosphate kinase: CCR75_002222 (94345991), CCR75_005868 (94349613).

Pyrimidine ribonucleotide biosynthesis, UMP => UDP/UTP,CDP/CTP (module M00052, complete in this genome):
1. UMP <=> UDP. ATP + UMP <=> ADP + UDP (R00158, EC 2.7.4.14). Catalysed by UMP-CMP kinase: CCR75_007751 (94351480).
2. UDP <=> UTP. ATP + UDP <=> ADP + UTP (R00156, EC 2.7.4.6). Catalysed by nucleoside-diphosphate kinase: CCR75_002222, CCR75_005868.
3. UTP <=> CTP. ATP + UTP + Ammonia <=> ADP + Orthophosphate + CTP (R00571, EC 6.3.4.2). Catalysed by CTP synthase: CCR75_000323 (94344102). Alternatively: ATP + UTP + L-Glutamine + H2O <=> ADP + Orthophosphate + CTP + L-Glutamate (R00573, EC 6.3.4.2). Catalysed by CTP synthase: CCR75_000323.
4. CTP <=> CDP. ATP + CDP <=> ADP + CTP (R00570, EC 2.7.4.6). Catalysed by nucleoside-diphosphate kinase: CCR75_002222, CCR75_005868.

Pentose phosphate pathway, non-oxidative phase, fructose-6P => ribose-5P (module M00007, complete in this genome):
1. D-Fructose 6-phosphate + D-Glyceraldehyde 3-phosphate <=> D-Erythrose 4-phosphate + D-Xylulose 5-phosphate (R01067, EC 2.2.1.1). Catalysed by transketolase: CCR75_001176 (94344952).
2. D-Erythrose 4-phosphate + D-Fructose 6-phosphate <=> Sedoheptulose 7-phosphate + D-Glyceraldehyde 3-phosphate. Sedoheptulose 7-phosphate + D-Glyceraldehyde 3-phosphate <=> D-Erythrose 4-phosphate + D-Fructose 6-phosphate (R08575, EC 2.2.1.2). Catalysed by transaldolase: CCR75_001222 (94344997).
3. Sedoheptulose 7-phosphate + D-Glyceraldehyde 3-phosphate <=> D-Ribose 5-phosphate + D-Xylulose 5-phosphate (R01641, EC 2.2.1.1). Catalysed by transketolase: CCR75_001176.
4. D-Xylulose 5-phosphate <=> D-Ribulose 5-phosphate. D-Ribulose 5-phosphate <=> D-Xylulose 5-phosphate (R01529, EC 5.1.3.1). Catalysed by ribulose-phosphate 3-epimerase: CCR75_003086 (94346854).
5. D-Ribulose 5-phosphate <=> D-Ribose 5-phosphate. D-Ribose 5-phosphate <=> D-Ribulose 5-phosphate (R01056, EC 5.3.1.6). Catalysed by ribose 5-phosphate isomerase A: CCR75_003094 (94346862).

Glycine cleavage system (module M00621, complete in this genome):
1. Glycine + Lipoylprotein <=> [Protein]-S8-aminomethyldihydrolipoyllysine + CO2 (R03425, EC 1.4.4.2). Catalysed by glycine cleavage system P protein (glycine dehydrogenase): CCR75_006968 (94350703).
2. [Protein]-S8-aminomethyldihydrolipoyllysine + Tetrahydrofolate <=> Dihydrolipoylprotein + 5,10-Methylenetetrahydrofolate + Ammonia (R04125, EC 2.1.2.10). Catalysed by glycine cleavage system T protein (aminomethyltransferase): CCR75_009249 (94352962).
3. Dihydrolipoylprotein <=> Lipoylprotein. Dihydrolipoylprotein + NAD+ <=> Lipoylprotein + NADH + H+ (R03815, EC 1.8.1.4). Catalysed by dihydrolipoyl dehydrogenase: CCR75_000035 (94343814).
4. From the substrate of step 2: Glycine + Tetrahydrofolate <=> Ammonia + 5,10-Methylenetetrahydrofolate. Glycine + Tetrahydrofolate + NAD+ <=> 5,10-Methylenetetrahydrofolate + Ammonia + CO2 + NADH + H+ (R01221, EC 1.4.1.27). Catalysed by glycine cleavage system P protein (glycine dehydrogenase): CCR75_006968; dihydrolipoyl dehydrogenase: CCR75_000035; glycine cleavage system T protein (aminomethyltransferase): CCR75_009249.

Fatty acid biosynthesis, initiation (module M00082, complete in this genome):
1. Acetyl-CoA <=> Malonyl-CoA. ATP + Acetyl-CoA + HCO3- <=> ADP + Orthophosphate + Malonyl-CoA (R00742, EC 6.4.1.2). Catalysed by acetyl-CoA carboxylase / biotin carboxylase 1: CCR75_002663 (94346431).
2. Malonyl-CoA <=> Malonyl-[acyl-carrier protein]. Malonyl-CoA + Acyl-carrier protein <=> CoA + Malonyl-[acyl-carrier protein] (R01626, EC 2.3.1.86). Catalysed by fatty acid synthase subunit beta, fungi type: CCR75_002038.
3. From the substrate of step 1: Acetyl-CoA <=> Acetyl-[acyl-carrier protein]. Acetyl-CoA + Acyl-carrier protein <=> CoA + Acetyl-[acyl-carrier protein] (R01624, EC 2.3.1.86). Catalysed by fatty acid synthase subunit beta, fungi type: CCR75_002038.
4. Acetyl-[acyl-carrier protein] + Malonyl-[acyl-carrier protein] <=> Acetoacetyl-[acp]. Reaction R04355 (CCR75_002038, CCR75_001318), as in step 1 of module M00083.

Phosphatidylethanolamine (PE) biosynthesis, ethanolamine => PE (module M00092, complete in this genome):
1. Ethanolamine <=> Ethanolamine phosphate. ATP + Ethanolamine <=> ADP + Ethanolamine phosphate (R01468, EC 2.7.1.82). Catalysed by choline/ethanolamine kinase: CCR75_004025 (94347786), CCR75_004027 (94347788).
2. Ethanolamine phosphate <=> CDP-ethanolamine. CTP + Ethanolamine phosphate <=> Diphosphate + CDP-ethanolamine (R02038, EC 2.7.7.14). Catalysed by ethanolamine-phosphate cytidylyltransferase: CCR75_002570 (94346338).
3. CDP-ethanolamine <=> Phosphatidylethanolamine. CDP-ethanolamine + 1,2-Diacyl-sn-glycerol <=> CMP + Phosphatidylethanolamine (R02057, EC 2.7.8.1). Catalysed by ethanolaminephosphotransferase: CCR75_001427 (94345201).

Cysteine biosynthesis, homocysteine + serine => cysteine (module M00338, complete in this genome):
1. L-Serine + L-Homocysteine <=> L-Cystathionine. L-Serine + L-Homocysteine <=> L-Cystathionine + H2O (R01290, EC 4.2.1.22). Catalysed by cystathionine beta-synthase: CCR75_000355 (94344134).
2. L-Cystathionine <=> L-Cysteine. L-Cystathionine + H2O <=> L-Cysteine + Ammonia + 2-Oxobutanoate (R01001, EC 4.4.1.1). Catalysed by cystathionine gamma-lyase: CCR75_000868 (94344645).

Lipoic acid biosynthesis, plants and bacteria, octanoyl-ACP => dihydrolipoyl-E2/H (module M00881, complete in this genome):
1. Octanoyl-[acp] <=> [Lipoyl-carrier protein E2]-N6-octanoyl-L-lysine. Reaction R12427.
2. [Lipoyl-carrier protein E2]-N6-octanoyl-L-lysine <=> Enzyme N6-(dihydrolipoyl)lysine. [Lipoyl-carrier protein E2]-N6-octanoyl-L-lysine + [Fe-S] cluster scaffold protein carrying a [4Fe-4S]2+ cluster + 2 S-Adenosyl-L-methionine + 2 Reduced [2Fe-2S] ferredoxin + 8 H+ <=> Enzyme N6-(dihydrolipoyl)lysine + [Fe-S] cluster scaffold protein + 2 Hydrogen sulfide + 4 Fe2+ + 2 L-Methionine + 2 5'-Deoxyadenosine + 2 Oxidized [2Fe-2S] ferredoxin (R12423, EC 2.8.1.8). Catalysed by lipoyl synthase: CCR75_003989 (94347751).
3. From the substrate of step 1: Octanoyl-[acp] <=> [Glycine cleavage system H]-N6-octanoyl-L-lysine. Reaction R12428.
4. [Glycine cleavage system H]-N6-octanoyl-L-lysine <=> Dihydrolipoylprotein. [Glycine cleavage system H]-N6-octanoyl-L-lysine + [Fe-S] cluster scaffold protein carrying a [4Fe-4S]2+ cluster + 2 S-Adenosyl-L-methionine + 2 Reduced [2Fe-2S] ferredoxin + 8 H+ <=> Dihydrolipoylprotein + [Fe-S] cluster scaffold protein + 2 Hydrogen sulfide + 4 Fe2+ + 2 L-Methionine + 2 5'-Deoxyadenosine + 2 Oxidized [2Fe-2S] ferredoxin (R12424, EC 2.8.1.8). Catalysed by lipoyl synthase: CCR75_003989.

Proline degradation, proline => glutamate (module M00970, complete in this genome):
1. L-Proline <=> (S)-1-Pyrroline-5-carboxylate. L-Proline + Quinone <=> (S)-1-Pyrroline-5-carboxylate + Hydroquinone (R01253, EC 1.5.5.2). Catalysed by proline dehydrogenase: CCR75_006351 (94350092).
2. (S)-1-Pyrroline-5-carboxylate <=> L-Glutamate 5-semialdehyde. L-Glutamate 5-semialdehyde <=> (S)-1-Pyrroline-5-carboxylate + H2O (R03314). Non-enzymatic.
3. L-Glutamate 5-semialdehyde <=> L-Glutamate. L-Glutamate 5-semialdehyde + NADP+ + H2O <=> L-Glutamate + NADPH + H+ (R13148, EC 1.2.1.88). Catalysed by 1-pyrroline-5-carboxylate dehydrogenase: CCR75_004221 (94347979).

UDP-GlcA/GalA biosynthesis, UDP-Glc => UDP-GlcA => UDP-GalA (module M00999, complete in this genome):
1. UDP-glucose <=> UDP-glucuronate. UDP-glucose + H2O + 2 NAD+ <=> UDP-glucuronate + 2 NADH + 2 H+ (R00286, EC 1.1.1.22). Catalysed by UDPglucose 6-dehydrogenase: CCR75_001750 (94345522).
2. UDP-glucuronate <=> UDP-D-galacturonate (R01385, EC 5.1.3.6). Catalysed by UDP-glucuronate 4-epimerase: CCR75_003074 (94346842).

Citrate cycle (TCA cycle, Krebs cycle) (module M00009, partly present):
1. Acetyl-CoA + Oxaloacetate <=> Citrate. Reaction R00351 (CCR75_004496), as in step 1 of module M00010.
2. Citrate <=> Isocitrate. Reaction R01325 (CCR75_009210), as in step 2 of module M00010. Then: Reaction R01900 (CCR75_009210), as in step 2 of module M00010. Alternatively: Reaction R01324 (CCR75_009210), as in step 2 of module M00010.
3. Isocitrate <=> 2-Oxoglutarate. Reaction R01899 (CCR75_007256, CCR75_007258, CCR75_008307), as in step 3 of module M00010. Then: Reaction R00268 (CCR75_007256, CCR75_007258, CCR75_008307), as in step 3 of module M00010. Alternatively: Reaction R00267 (CCR75_007256, CCR75_007258, CCR75_008307), as in step 3 of module M00010.
4. 2-Oxoglutarate + Enzyme N6-(lipoyl)lysine => [Dihydrolipoyllysine-residue succinyltransferase] S-succinyldihydrolipoyllysine. Reaction R00621 then R03316 or R01700.
5. [Dihydrolipoyllysine-residue succinyltransferase] S-succinyldihydrolipoyllysine => Succinyl-CoA + Enzyme N6-(dihydrolipoyl)lysine. Reaction R02570.
6. Enzyme N6-(dihydrolipoyl)lysine <=> Enzyme N6-(lipoyl)lysine. Enzyme N6-(dihydrolipoyl)lysine + NAD+ <=> Enzyme N6-(lipoyl)lysine + NADH + H+ (R07618, EC 1.8.1.4). Catalysed by dihydrolipoyl dehydrogenase: CCR75_000035.
